AGORA2 Blautia torques ERR2221189: Vitamin B12 metabolism
Organism: Blautia torques ERR2221189
25 reactions and 13 genes.

1. Cobinamide adenyltransferase, EC 2.5.1.17
   ATP + Cobinamide + H+ <-> Adenosyl cobinamide + triphosphate(5-)  (cytosol)
   Genes: ERR2221189.contigs.RAST.CDS.2267
   MetaNetX MNXR81868

2. Adenosyl cobinamide kinase, EC 2.7.1.156
   Adenosyl cobinamide + ATP -> Adenosyl cobinamide phosphate + ADP + H+  (cytosol)
   Genes: ERR2221189.contigs.RAST.CDS.2295
   MetaNetX MNXR81559

3. Adenosyl cobinamide phosphate guanyltransferase, EC 2.7.1.156
   Adenosyl cobinamide phosphate + GTP + H+ -> Adenosine-GDP-cobinamide + Diphosphate  (cytosol)
   Genes: ERR2221189.contigs.RAST.CDS.2295
   MetaNetX MNXR356

4. Adenosylcobalamin 5-phosphate synthase, EC 3.1.3.73
   Adenosine-GDP-cobinamide + N1-(alpha-D-ribosyl)-5,6-dimethylbenzimidazole -> Adenosylcobalamin + GMP + H+  (cytosol)
   Genes: ERR2221189.contigs.RAST.CDS.2280
   MetaNetX MNXR81563

5. Adenosyl cobinamide kinase (GTP), EC 2.7.1.156
   Adenosyl cobinamide + GTP -> Adenosyl cobinamide phosphate + GDP + H+  (cytosol)
   Genes: ERR2221189.contigs.RAST.CDS.2295
   MetaNetX MNXR85460

6. precorrin-8X methylmutase, EC 5.4.1.2
   cobalt-precorrin 8 <-> Cobyrinate  (cytosol)
   Genes: ERR2221189.contigs.RAST.CDS.2296
   MetaNetX MNXR82041

7. Oxygen Independent coproporphyrinogen-III oxidase, EC 1.3.99.22
   2 S-Adenosyl-L-methionine + Coproporphyrinogen III -> 2 CO2 + 2 5-Deoxyadenosine + 2 L-methionine + Protoporphyrinogen IX  (cytosol)
   MetaNetX MNXR1273

8. cob(I)yrinic acid a,c-diamide adenosyltransferase, EC 2.5.1.17
   ATP + Cob(I)yrinate a,c diamide + H+ -> Adenosyl cobyrinate diamide + triphosphate(5-)  (cytosol)
   Genes: ERR2221189.contigs.RAST.CDS.2267
   MetaNetX MNXR82082

9. adenosylcobyric acid synthase (glutamine-hydrolysing), EC 6.3.5.10
   Adenosyl cobyrinate diamide + 4 ATP + 4 L-glutamine + 4 H2O -> adenosyl-cobyric acid + 4 ADP + 4 L-glutamate + 4 H+ + 4 phosphate  (cytosol)
   Genes: ERR2221189.contigs.RAST.CDS.2284
   MetaNetX MNXR81554

10. adenosylcobinamide-phosphate synthase, EC 6.3.1.10
   adenosyl-cobyric acid + 1-Aminopropan-2-ol + ATP -> Adenosyl cobinamide + ADP + H+ + phosphate  (cytosol)
   Genes: ERR2221189.contigs.RAST.CDS.2282
   MetaNetX MNXR81553

11. adenosylcobinamide-phosphate synthase, EC 6.3.1.10
   adenosyl-cobyric acid + D-1-Aminopropan-2-ol O-phosphate + ATP -> Adenosyl cobinamide phosphate + ADP + H+ + phosphate  (cytosol)
   Genes: ERR2221189.contigs.RAST.CDS.2282
   MetaNetX MNXR469

12. precorrin-3B C17-methyltransferase, EC 2.1.1.131
   S-Adenosyl-L-methionine + Precorrin 3B -> S-Adenosyl-L-homocysteine + 3 H+ + Precorrin 4  (cytosol)
   Genes: ERR2221189.contigs.RAST.CDS.2277
   MetaNetX MNXR4114

13. S adenosyl L methionine precorrin 1 C methyltransferase
   S-Adenosyl-L-methionine + Precorrin 1 <-> S-Adenosyl-L-homocysteine + dihydrosirohydrochlorin  (cytosol)
   Genes: ERR2221189.contigs.RAST.CDS.2286
   MetaNetX MNXR6043

14. S adenosyl L methionine uroporphyrinogen III C methyltransferase
   S-Adenosyl-L-methionine + Uroporphyrinogen III <-> S-Adenosyl-L-homocysteine + H+ + Precorrin 1  (cytosol)
   Genes: ERR2221189.contigs.RAST.CDS.2286
   MetaNetX MNXR5475

15. precorrin-2 C20-methyltransferase, EC 2.1.1.130
   S-Adenosyl-L-methionine + dihydrosirohydrochlorin -> S-Adenosyl-L-homocysteine + H+ + Precorrin 3 A  (cytosol)
   Genes: ERR2221189.contigs.RAST.CDS.2275
   MetaNetX MNXR4115

16. sirohydrochlorin dehydrogenase (NAD), EC 1.3.1.76, 2.1.1.107
   dihydrosirohydrochlorin + NAD+ -> H+ + NADH + sirohydrochlorin  (cytosol)
   MetaNetX MNXR69898

17. sirohydrochlorin cobaltochelatase, irreversible, EC 4.99.1.3
   Co2+ + sirohydrochlorin -> cobalt-precorrin 2 + H+  (cytosol)
   Genes: ERR2221189.contigs.RAST.CDS.2272
   MetaNetX MNXR85382

18. precorrin-2 C20-methyltransferase, EC 2.1.1.130
   S-Adenosyl-L-methionine + cobalt-precorrin 2 -> S-Adenosyl-L-homocysteine + cobalt-precorrin 3 + H+  (cytosol)
   Genes: ERR2221189.contigs.RAST.CDS.2275
   MetaNetX MNXR82029

19. precorrin-3B C17-methyltransferase, EC 2.1.1.131
   S-Adenosyl-L-methionine + cobalt-precorrin 3 -> S-Adenosyl-L-homocysteine + cobalt-precorrin 4  (cytosol)
   Genes: ERR2221189.contigs.RAST.CDS.2277
   MetaNetX MNXR68567

20. precorrin-4 C11-methyltransferase, EC 2.1.1.133
   S-Adenosyl-L-methionine + cobalt-precorrin 4 -> S-Adenosyl-L-homocysteine + cobalt-precorrin 5 + H+  (cytosol)
   Genes: ERR2221189.contigs.RAST.CDS.2276
   MetaNetX MNXR68568

21. sirohydrochlorin ferrochelatase, EC 2.1.1.107, 1.3.1.76, 4.99.1.4
   Fe2+ + sirohydrochlorin -> 3 H+ + Siroheme  (cytosol)
   Genes: ERR2221189.contigs.RAST.CDS.2272
   MetaNetX MNXR69900

22. precorrin-4 C11-methyltransferase, EC 2.1.1.133
   S-Adenosyl-L-methionine + Precorrin 4 -> S-Adenosyl-L-homocysteine + H+ + Precorrin 5  (cytosol)
   Genes: ERR2221189.contigs.RAST.CDS.2276
   MetaNetX MNXR4113

23. precorrin-8X methylmutase, EC 5.4.1.2
   H+ + Precorrin 8 -> Hydrogenobyrinate  (cytosol)
   Genes: ERR2221189.contigs.RAST.CDS.2296
   MetaNetX MNXR83577

24. alpha-ribazole 5-phosphate phosphatase, EC 3.1.3.-
   N1-(5-Phospho-alpha-D-ribosyl)-5,6-dimethylbenzimidazole + H2O -> phosphate + N1-(alpha-D-ribosyl)-5,6-dimethylbenzimidazole  (cytosol)
   Genes: ERR2221189.contigs.RAST.CDS.2281
   MetaNetX MNXR4671

25. threonine-phosphate decarboxylase, EC 4.1.1.81
   H+ + L-Threonine O-3-phosphate -> D-1-Aminopropan-2-ol O-phosphate + CO2  (cytosol)
   Genes: ERR2221189.contigs.RAST.CDS.2283
   MetaNetX MNXR5061